KBase model GCF_900116045.1: Reactions with no subsystem (part 1 of 2)
Organism: Desulfovibrio piger
209 reactions and 153 genes.

1. palmitoyl-lipoteichoic acid synthesis (n=24), linked, glucose substituted, EC 2.4.1.52
   24 UDP-glucose + Palmitoyllipoteichoic acid (n=24), linked, unsubstituted ⇌ 24 UDP + Palmitoyllipoteichoic acid (n=24), linked, glucose substituted  (cytosol)
   Genes: DESPIGER_RS04220

2. FACOAL160(ISO), EC 6.2.1.3
   ATP + CoA + fa6 → PPi + AMP + fa6coa  (cytosol)
   Genes: DESPIGER_RS11280 and DESPIGER_RS08810 and DESPIGER_RS09205 and DESPIGER_RS01450

3. isohexadecanoyl-1-acylglycerol-3-phosphate O-acyltransferase, EC 2.3.1.51
   fa6coa + 1-isohexadecanoyl-sn-glycerol 3-phosphate → CoA + H+ + 1,2-diisohexadecanoyl-sn-glycerol 3-phosphate  (cytosol)
   Genes: DESPIGER_RS01220

4. isohexadecanoyl-phosphatidate cytidylyltransferase, EC 2.7.7.41
   CTP + 1,2-diisohexadecanoyl-sn-glycerol 3-phosphate ⇌ PPi + H+ + CDP-1,2-diisohexadecanoylglycerol  (cytosol)
   Genes: DESPIGER_RS10630

5. isohexadecanoyl-CDPdiacylglycerol-serine O-phosphatidyltransferase, EC 2.7.8.8
   L-Serine + CDP-1,2-diisohexadecanoylglycerol → CMP + 2 H+ + Diisohexadecanoylphosphatidylserine  (cytosol)
   Genes: DESPIGER_RS07525

6. isohexadecanoyl-phosphatidylserine decarboxylase, EC 4.1.1.65
   2 H+ + Diisohexadecanoylphosphatidylserine ⇌ CO2 + Diisohexadecanoylphosphatidylethanolamine  (cytosol)
   Genes: DESPIGER_RS09850 and DESPIGER_RS07530

7. isohexadecanoyl-CDPdiacylglycerol:sn-glycerol-3-phosphate 3-phosphatidyltransferase, EC 2.7.8.5
   Glycerol-3-phosphate + CDP-1,2-diisohexadecanoylglycerol ⇌ CMP + Diisohexadecanoylphosphatidylglycerophosphate  (cytosol)
   Genes: DESPIGER_RS03550

8. isohexadecanoyl-Phosphatidylglycerophosphate phosphohydrolase, EC 3.1.3.27
   H2O + Diisohexadecanoylphosphatidylglycerophosphate → Phosphate + H+ + Diisohexadecanoylphosphatidylglycerol  (cytosol)
   Genes: DESPIGER_RS07595

9. isohexadecanoyl-cardiolipin synthase
   2 Diisohexadecanoylphosphatidylglycerol ⇌ Glycerol + Isohexadecanoylcardiolipin (B. subtilis)  (cytosol)
   Genes: DESPIGER_RS08555

10. stearoyl-cardiolipin synthase
   2 Phosphatidylglycerol dioctadecanoyl ⇌ Glycerol + Stearoylcardiolipin (B. subtilis)  (cytosol)
   Genes: DESPIGER_RS08555

11. isoheptadecanoyl-cardiolipin synthase
   2 Diisoheptadecanoylphosphatidylglycerol ⇌ Glycerol + Isoheptadecanoylcardiolipin (B. subtilis)  (cytosol)
   Genes: DESPIGER_RS08555

12. anteisoheptadecanoyl-cardiolipin synthase
   2 Dianteisoheptadecanoylphosphatidylglycerol ⇌ Glycerol + Anteisoheptadecanoylcardiolipin (B. subtilis)  (cytosol)
   Genes: DESPIGER_RS08555

13. myristoyl-cardiolipin synthase
   2 Phosphatidylglycerol ditetradecanoyl ⇌ Glycerol + Myristoylcardiolipin (B. subtilis)  (cytosol)
   Genes: DESPIGER_RS08555

14. isopentadecanoyl-cardiolipin synthase
   2 Diisopentadecanoylphosphatidylglycerol ⇌ Glycerol + Isopentadecanoylcardiolipin (B. subtilis)  (cytosol)
   Genes: DESPIGER_RS08555

15. palmitoyl-cardiolipin synthase
   2 Phosphatidylglycerol dihexadecanoyl ⇌ Glycerol + Palmitoylcardiolipin (B. subtilis)  (cytosol)
   Genes: DESPIGER_RS08555

16. isotetradecanoyl-cardiolipin synthase
   2 Diisotetradecanoylphosphatidylglycerol ⇌ Glycerol + Isotetradecanoylcardiolipin (B. subtilis)  (cytosol)
   Genes: DESPIGER_RS08555

17. anteisopentadecanoyl-cardiolipin synthase
   2 Dianteisopentadecanoylphosphatidylglycerol ⇌ Glycerol + Anteisopentadecanoylcardiolipin (B. subtilis)  (cytosol)
   Genes: DESPIGER_RS08555

18. GramNegativeBiomass auto biomass
   35.5403 H2O + 40.1102 ATP + 0.00309647 NAD + 0.00309647 NADP + 0.00309647 CoA + 0.00309647 FAD + 0.00309647 Pyridoxal phosphate + 0.00309647 S-Adenosyl-L-methionine + 0.219088 L-Glutamate + 0.00309647 Heme + 0.00309647 Mn2+ + 0.50987 Glycine + 0.00309647 Zn2+ + 0.427934 L-Alanine + 0.135407 GTP + 0.285438 L-Lysine + 0.200831 L-Aspartate + 0.00309647 GSH + 0.00309647 Sulfate + 0.246697 L-Arginine + 0.0841036 CTP + 0.219088 L-Glutamine + 0.179456 L-Serine + 0.00309647 TPP + 0.00309647 Cu2+ + 0.127801 L-Methionine + 0.0908319 UTP + 0.00309647 Ca2+ + 0.0472019 L-Tryptophan + 0.154519 L-Phenylalanine + 0.120677 L-Tyrosine + 0.0761465 L-Cysteine + 0.00309647 Tetrahydrofolate + 0.00309647 Cl- + 0.375389 L-Leucine + 0.0114691 dATP + 0.00309647 Putrescine + 0.0792636 L-Histidine + 0.184355 L-Proline + 0.200831 L-Asparagine + 0.00309647 Co2+ + 0.352233 L-Valine + 0.211073 L-Threonine + 0.00309647 Calomide + 0.00309647 10-Formyltetrahydrofolate + 0.00309647 K+ + 0.00309647 Riboflavin + 0.0205675 dGTP + 0.00309647 Mg + 0.00309647 Spermidine + 0.241799 L-Isoleucine + 0.00309647 5-Methyltetrahydrofolate + 0.0205675 dCTP + 0.0114691 TTP + 0.00309647 Siroheme + 0.0250106 Bactoprenyl diphosphate + 0.00309647 Fe2+ + 0.00309647 fe3 + 0.00309647 ACP + 0.00309647 2-Demethylmenaquinone 8 + 0.0250106 core oligosaccharide lipid A + 0.00309647 Menaquinone 8 + 0.010648 phosphatidylethanolamine dioctadecanoyl + 0.010648 Phosphatidylglycerol dioctadecanoyl + 0.00309647 Ubiquinone-8 + 0.0250106 Peptidoglycan polymer (n subunits) + 0.010648 Diisoheptadecanoylphosphatidylethanolamine + 0.010648 Dianteisoheptadecanoylphosphatidylethanolamine + 0.010648 Diisoheptadecanoylphosphatidylglycerol + 0.010648 Dianteisoheptadecanoylphosphatidylglycerol + 0.010648 Stearoylcardiolipin (B. subtilis) + 0.010648 Isoheptadecanoylcardiolipin (B. subtilis) + 0.010648 Anteisoheptadecanoylcardiolipin (B. subtilis) + Protein biosynthesis + DNA replication + RNA transcription → 40 ADP + 39.9969 Phosphate + 0.484591 PPi + 40 H+ + 0.00309647 Dimethylbenzimidazole + 0.00309647 Cobinamide + Biomass + 0.00309647 apo-ACP + 0.0250106 Peptidoglycan polymer (n-1 subunits)  (cytosol)

19. Teichoic acid (glucose substituted) export, EC 3.6.3.40
   Prenol-45n teichoic acid-glucose substituted + Peptidoglycan polymer (n-1 subunits) ⇌ H+ + Undecaprenylphosphate + glycerol teichoic acid (n=45), linked, glucose substituted  (cytosol)
   Genes: DESPIGER_RS01595

20. Teichoic acid (unsubstituted) export, EC 3.6.3.40
   Prenol-45n teichoic acid + Peptidoglycan polymer (n-1 subunits) ⇌ H+ + Undecaprenylphosphate + glycerol teichoic acid (n=45), linked, unsubstituted  (cytosol)
   Genes: DESPIGER_RS01595

21. Teichoic acid (D-alanine substituted) export, EC 3.6.3.40
   Prenol-45n teichoic acid-alanine substituted + Peptidoglycan polymer (n-1 subunits) ⇌ H+ + Undecaprenylphosphate + glycerol teichoic acid (n=45), linked, D-ala substituted  (cytosol)
   Genes: DESPIGER_RS01595

22. Peptidoglycan subunit synthesis
   Undecaprenyl-diphospho-N-acetylmuramoyl--N-acetylglucosamine-L-ala-D-glu-meso-2-6-diaminopimeloyl-D-ala-D-ala + Peptidoglycan polymer (n-1 subunits) ⇌ Bactoprenyl diphosphate + Peptidoglycan polymer (n subunits)  (cytosol)
   Genes: DESPIGER_RS06965

23. isohexadecanoyl-glycerol-3-phosphate O-acyltransferase, EC 2.3.1.15
   Glycerol-3-phosphate + fa6coa → CoA + 1-isohexadecanoyl-sn-glycerol 3-phosphate  (cytosol)
   Genes: DESPIGER_RS05310 and DESPIGER_RS08690

24. 14-methyl-pentadecanoyl-ACP:[acyl-carrier-protein] transferase, EC 2.3.1.0
   CoA + 2 H+ + 14-methyl-pentadecanoyl-ACP ⇌ fa6coa + ACP  (cytosol)
   Genes: DESPIGER_RS05965

25. [Acyl-carrier-protein] acetyltransferase
   CoA + Myristoyl-ACP ⇌ Myristoyl-CoA + ACP  (cytosol)
   Genes: DESPIGER_RS05965

26. myristoyl-glycerol-3-phosphate O-acyltransferase, EC 2.3.1.15
   Glycerol-3-phosphate + Myristoyl-CoA → CoA + 1-tetradecanoyl-sn-glycerol 3-phosphate  (cytosol)
   Genes: DESPIGER_RS05310 and DESPIGER_RS08690

27. myristoyl-1-acylglycerol-3-phosphate O-acyltransferase, EC 2.3.1.51
   H+ + Myristoyl-CoA + 1-tetradecanoyl-sn-glycerol 3-phosphate → CoA + 1,2-ditetradecanoyl-sn-glycerol 3-phosphate  (cytosol)
   Genes: DESPIGER_RS01220

28. stearyl-ACP:[acyl-carrier-protein] transferase, EC 2.3.1.3
   CoA + H+ + Octodecanoyl-ACP ⇌ strcoa + ACP  (cytosol)
   Genes: DESPIGER_RS05965

29. stearoyl-1-acylglycerol-3-phosphate O-acyltransferase, EC 2.3.1.51
   H+ + strcoa + 1-octadecanoyl-sn-glycerol 3-phosphate → CoA + 1,2-dioctadecanoyl-sn-glycerol 3-phosphate  (cytosol)
   Genes: DESPIGER_RS01220

30. 13-methyl-tetra-decanoyl-ACP:[acyl-carrier-protein] transferase, EC 2.3.1.0
   CoA + 2 H+ + 13-methyl-tetra-decanoyl-ACP ⇌ fa3coa + ACP  (cytosol)
   Genes: DESPIGER_RS05965

31. isopentadecanoyl-glycerol-3-phosphate O-acyltransferase, EC 2.3.1.15
   Glycerol-3-phosphate + fa3coa → CoA + 1-isopentadecanoyl-sn-glycerol 3-phosphate  (cytosol)
   Genes: DESPIGER_RS05310 and DESPIGER_RS08690

32. isopentadecanoyl-1-acylglycerol-3-phosphate O-acyltransferase, EC 2.3.1.51
   fa3coa + 1-isopentadecanoyl-sn-glycerol 3-phosphate → CoA + H+ + 1,2-diisopentadecanoyl-sn-glycerol 3-phosphate  (cytosol)
   Genes: DESPIGER_RS01220

33. isopentadecanoyl-phosphatidate cytidylyltransferase, EC 2.7.7.41
   CTP + 1,2-diisopentadecanoyl-sn-glycerol 3-phosphate ⇌ PPi + H+ + CDP-1,2-diisopentadecanoylglycerol  (cytosol)
   Genes: DESPIGER_RS10630

34. isopentadecanoyl-CDPdiacylglycerol:sn-glycerol-3-phosphate 3-phosphatidyltransferase, EC 2.7.8.5
   Glycerol-3-phosphate + CDP-1,2-diisopentadecanoylglycerol ⇌ CMP + Diisopentadecanoylphosphatidylglycerophosphate  (cytosol)
   Genes: DESPIGER_RS03550

35. isopentadecanoyl-Phosphatidylglycerophosphate phosphohydrolase, EC 3.1.3.27
   H2O + Diisopentadecanoylphosphatidylglycerophosphate → Phosphate + H+ + Diisopentadecanoylphosphatidylglycerol  (cytosol)
   Genes: DESPIGER_RS07595

36. isopentadecanoyl-CDPdiacylglycerol-serine O-phosphatidyltransferase, EC 2.7.8.8
   L-Serine + CDP-1,2-diisopentadecanoylglycerol → CMP + 2 H+ + Diisopentadecanoylphosphatidylserine  (cytosol)
   Genes: DESPIGER_RS07525

37. isopentadecanoyl-phosphatidylserine decarboxylase, EC 4.1.1.65
   2 H+ + Diisopentadecanoylphosphatidylserine ⇌ CO2 + Diisopentadecanoylphosphatidylethanolamine  (cytosol)
   Genes: DESPIGER_RS09850 and DESPIGER_RS07530

38. 2-methylbutanoyl-CoA:[acyl-carrier-protein] transferase, EC 2.3.1.0
   2-Methylbutyryl-CoA + ACP ⇌ CoA + H+ + 2-methylbutyryl-ACP  (cytosol)
   Genes: DESPIGER_RS05965

39. 4-methyl-3-oxo-hexanoyl-ACP:malonyl-[acyl-carrier-protein] C-acyltransferase (decarboxylating), EC 2.3.1.0
   Malonyl-acyl-carrierprotein- + 2-methylbutyryl-ACP → CO2 + ACP + 4-methyl-3-oxo-hexanoyl-ACP  (cytosol)
   Genes: DESPIGER_RS05330 and DESPIGER_RS11420 and DESPIGER_RS05315

40. 2-methylpropionyl-CoA:[acyl-carrier-protein] transferase, EC 2.3.1.0
   Isobutyryl-CoA + ACP ⇌ CoA + H+ + isobutyryl-ACP  (cytosol)
   Genes: DESPIGER_RS05965

41. 2-methylpropionyl-ACP:malonyl-[acyl-carrier-protein] C-acyltransferase (decarboxylating), EC 2.3.1.0
   Malonyl-acyl-carrierprotein- + isobutyryl-ACP → CO2 + ACP + 4-methyl-3-oxo-pentanoyl-ACP  (cytosol)
   Genes: DESPIGER_RS05330 and DESPIGER_RS11420 and DESPIGER_RS05315

42. 14-methyl-hexa-decanoyl-ACP:[acyl-carrier-protein] transferase, EC 2.3.1.0
   CoA + 2 H+ + 14-methyl-hexa-decanoyl-ACP ⇌ fa12coa + ACP  (cytosol)
   Genes: DESPIGER_RS05965

43. anteisoheptadecanoyl-1-acylglycerol-3-phosphate O-acyltransferase, EC 2.3.1.51
   fa12coa + 1-anteisoheptadecanoyl-sn-glycerol 3-phosphate → CoA + H+ + 1,2-dianteisoheptadecanoyl-sn-glycerol 3-phosphate  (cytosol)
   Genes: DESPIGER_RS01220

44. anteisoheptadecanoyl-phosphatidate cytidylyltransferase, EC 2.7.7.41
   CTP + 1,2-dianteisoheptadecanoyl-sn-glycerol 3-phosphate ⇌ PPi + H+ + CDP-1,2-dianteisoheptadecanoylglycerol  (cytosol)
   Genes: DESPIGER_RS10630

45. anteisoheptadecanoyl-CDPdiacylglycerol-serine O-phosphatidyltransferase, EC 2.7.8.8
   L-Serine + CDP-1,2-dianteisoheptadecanoylglycerol → CMP + 2 H+ + Dianteisoheptadecanoylphosphatidylserine  (cytosol)
   Genes: DESPIGER_RS07525

46. anteisoheptadecanoyl-phosphatidylserine decarboxylase, EC 4.1.1.65
   2 H+ + Dianteisoheptadecanoylphosphatidylserine ⇌ CO2 + Dianteisoheptadecanoylphosphatidylethanolamine  (cytosol)
   Genes: DESPIGER_RS09850 and DESPIGER_RS07530

47. anteisoheptadecanoyl-CDPdiacylglycerol:sn-glycerol-3-phosphate 3-phosphatidyltransferase, EC 2.7.8.5
   Glycerol-3-phosphate + CDP-1,2-dianteisoheptadecanoylglycerol ⇌ CMP + Dianteisoheptadecanoylphosphatidylglycerophosphate  (cytosol)
   Genes: DESPIGER_RS03550

48. anteisoheptadecanoyl-Phosphatidylglycerophosphate phosphohydrolase, EC 3.1.3.27
   H2O + Dianteisoheptadecanoylphosphatidylglycerophosphate → Phosphate + H+ + Dianteisoheptadecanoylphosphatidylglycerol  (cytosol)
   Genes: DESPIGER_RS07595

49. anteisoheptadecanoyl-glycerol-3-phosphate O-acyltransferase, EC 2.3.1.15
   Glycerol-3-phosphate + fa12coa → CoA + 1-anteisoheptadecanoyl-sn-glycerol 3-phosphate  (cytosol)
   Genes: DESPIGER_RS05310 and DESPIGER_RS08690

50. 12-methyl-tetra-decanoyl-ACP:[acyl-carrier-protein] transferase, EC 2.3.1.0
   CoA + 2 H+ + 12-methyl-tetra-decanoyl-ACP ⇌ fa4coa + ACP  (cytosol)
   Genes: DESPIGER_RS05965

51. anteisopentadecanoyl-glycerol-3-phosphate O-acyltransferase, EC 2.3.1.15
   Glycerol-3-phosphate + fa4coa → CoA + 1-anteisopentadecanoyl-sn-glycerol 3-phosphate  (cytosol)
   Genes: DESPIGER_RS05310 and DESPIGER_RS08690

52. anteisopentadecanoyl-1-acylglycerol-3-phosphate O-acyltransferase, EC 2.3.1.51
   fa4coa + 1-anteisopentadecanoyl-sn-glycerol 3-phosphate → CoA + H+ + 1,2-dianteisopentadecanoyl-sn-glycerol 3-phosphate  (cytosol)
   Genes: DESPIGER_RS01220

53. anteisopentadecanoyl-phosphatidate cytidylyltransferase, EC 2.7.7.41
   CTP + 1,2-dianteisopentadecanoyl-sn-glycerol 3-phosphate ⇌ PPi + H+ + CDP-1,2-dianteisopentadecanoylglycerol  (cytosol)
   Genes: DESPIGER_RS10630

54. anteisopentadecanoyl-CDPdiacylglycerol-serine O-phosphatidyltransferase, EC 2.7.8.8
   L-Serine + CDP-1,2-dianteisopentadecanoylglycerol → CMP + 2 H+ + Dianteisopentadecanoylphosphatidylserine  (cytosol)
   Genes: DESPIGER_RS07525

55. anteisopentadecanoyl-phosphatidylserine decarboxylase, EC 4.1.1.65
   2 H+ + Dianteisopentadecanoylphosphatidylserine ⇌ CO2 + Dianteisopentadecanoylphosphatidylethanolamine  (cytosol)
   Genes: DESPIGER_RS09850 and DESPIGER_RS07530

56. anteisopentadecanoyl-CDPdiacylglycerol:sn-glycerol-3-phosphate 3-phosphatidyltransferase, EC 2.7.8.5
   Glycerol-3-phosphate + CDP-1,2-dianteisopentadecanoylglycerol ⇌ CMP + Dianteisopentadecanoylphosphatidylglycerophosphate  (cytosol)
   Genes: DESPIGER_RS03550

57. anteisopentadecanoyl-Phosphatidylglycerophosphate phosphohydrolase, EC 3.1.3.27
   H2O + Dianteisopentadecanoylphosphatidylglycerophosphate → Phosphate + H+ + Dianteisopentadecanoylphosphatidylglycerol  (cytosol)
   Genes: DESPIGER_RS07595

58. 12-methyl-tridecanoyl-ACP:[acyl-carrier-protein] transferase, EC 2.3.1.0
   CoA + 2 H+ + 12-methyl-tridecanoyl-ACP ⇌ fa1coa + ACP  (cytosol)
   Genes: DESPIGER_RS05965

59. isotetradecanoyl-1-acylglycerol-3-phosphate O-acyltransferase, EC 2.3.1.51
   fa1coa + 1-isotetradecanoyl-sn-glycerol 3-phosphate → CoA + H+ + 1,2-diisotetradecanoyl-sn-glycerol 3-phosphate  (cytosol)
   Genes: DESPIGER_RS01220

60. isotetradecanoyl-phosphatidate cytidylyltransferase, EC 2.7.7.41
   CTP + 1,2-diisotetradecanoyl-sn-glycerol 3-phosphate ⇌ PPi + H+ + CDP-1,2-diisotetradecanoylglycerol  (cytosol)
   Genes: DESPIGER_RS10630

61. isotetradecanoyl-CDPdiacylglycerol-serine O-phosphatidyltransferase, EC 2.7.8.8
   L-Serine + CDP-1,2-diisotetradecanoylglycerol → CMP + 2 H+ + Diisotetradecanoylphosphatidylserine  (cytosol)
   Genes: DESPIGER_RS07525

62. isotetradecanoyl-phosphatidylserine decarboxylase, EC 4.1.1.65
   2 H+ + Diisotetradecanoylphosphatidylserine ⇌ CO2 + Diisotetradecanoylphosphatidylethanolamine  (cytosol)
   Genes: DESPIGER_RS09850 and DESPIGER_RS07530

63. isotetradecanoyl-CDPdiacylglycerol:sn-glycerol-3-phosphate 3-phosphatidyltransferase, EC 2.7.8.5
   Glycerol-3-phosphate + CDP-1,2-diisotetradecanoylglycerol ⇌ CMP + Diisotetradecanoylphosphatidylglycerophosphate  (cytosol)
   Genes: DESPIGER_RS03550

64. isotetradecanoyl-Phosphatidylglycerophosphate phosphohydrolase, EC 3.1.3.27
   H2O + Diisotetradecanoylphosphatidylglycerophosphate → Phosphate + H+ + Diisotetradecanoylphosphatidylglycerol  (cytosol)
   Genes: DESPIGER_RS07595

65. isotetradecanoyl-glycerol-3-phosphate O-acyltransferase, EC 2.3.1.15
   Glycerol-3-phosphate + fa1coa → CoA + 1-isotetradecanoyl-sn-glycerol 3-phosphate  (cytosol)
   Genes: DESPIGER_RS05310 and DESPIGER_RS08690

66. 15-methyl-hexa-decanoyl-ACP:[acyl-carrier-protein] transferase, EC 2.3.1.0
   CoA + 2 H+ + 15-methyl-hexa-decanoyl-ACP ⇌ fa11coa + ACP  (cytosol)
   Genes: DESPIGER_RS05965

67. isoheptadecanoyl-glycerol-3-phosphate O-acyltransferase, EC 2.3.1.15
   Glycerol-3-phosphate + fa11coa → CoA + 1-isoheptadecanoyl-sn-glycerol 3-phosphate  (cytosol)
   Genes: DESPIGER_RS05310 and DESPIGER_RS08690

68. isoheptadecanoyl-1-acylglycerol-3-phosphate O-acyltransferase, EC 2.3.1.51
   fa11coa + 1-isoheptadecanoyl-sn-glycerol 3-phosphate → CoA + H+ + 1,2-diisoheptadecanoyl-sn-glycerol 3-phosphate  (cytosol)
   Genes: DESPIGER_RS01220

69. isoheptadecanoyl-phosphatidate cytidylyltransferase, EC 2.7.7.41
   CTP + 1,2-diisoheptadecanoyl-sn-glycerol 3-phosphate ⇌ PPi + H+ + CDP-1,2-diisoheptadecanoylglycerol  (cytosol)
   Genes: DESPIGER_RS10630

70. isoheptadecanoyl-CDPdiacylglycerol-serine O-phosphatidyltransferase, EC 2.7.8.8
   L-Serine + CDP-1,2-diisoheptadecanoylglycerol → CMP + 2 H+ + Diisoheptadecanoylphosphatidylserine  (cytosol)
   Genes: DESPIGER_RS07525

71. isoheptadecanoyl-phosphatidylserine decarboxylase, EC 4.1.1.65
   2 H+ + Diisoheptadecanoylphosphatidylserine ⇌ CO2 + Diisoheptadecanoylphosphatidylethanolamine  (cytosol)
   Genes: DESPIGER_RS09850 and DESPIGER_RS07530

72. isoheptadecanoyl-CDPdiacylglycerol:sn-glycerol-3-phosphate 3-phosphatidyltransferase, EC 2.7.8.5
   Glycerol-3-phosphate + CDP-1,2-diisoheptadecanoylglycerol ⇌ CMP + Diisoheptadecanoylphosphatidylglycerophosphate  (cytosol)
   Genes: DESPIGER_RS03550

73. isoheptadecanoyl-Phosphatidylglycerophosphate phosphohydrolase, EC 3.1.3.27
   H2O + Diisoheptadecanoylphosphatidylglycerophosphate → Phosphate + H+ + Diisoheptadecanoylphosphatidylglycerol  (cytosol)
   Genes: DESPIGER_RS07595

74. 3-methylbutanoyl-CoA:[acyl-carrier-protein] transferase, EC 2.3.1.0
   Isovaleryl-CoA + ACP ⇌ CoA + H+ + isovaleryl-ACP  (cytosol)
   Genes: DESPIGER_RS05965

75. 3-methylbutanoyl-ACP:malonyl-[acyl-carrier-protein] C-acyltransferase (decarboxylating), EC 2.3.1.0
   Malonyl-acyl-carrierprotein- + isovaleryl-ACP → CO2 + ACP + 5-methyl-3-oxo-hexanoyl-ACP  (cytosol)
   Genes: DESPIGER_RS05330 and DESPIGER_RS11420 and DESPIGER_RS05315

76. 5-methyl-3-oxo-hexanoyl-ACP:NADP+ oxidoreductase, EC 1.1.1.0
   NADPH + H+ + 5-methyl-3-oxo-hexanoyl-ACP ⇌ NADP + 5-methyl-3-hydroxy-hexanoyl-ACP  (cytosol)
   Genes: DESPIGER_RS05320

77. 5-methyl-3-hydroxy-hexanoyl-ACP hydro-lyase, EC 4.2.1.0
   5-methyl-3-hydroxy-hexanoyl-ACP → H2O + 5-methyl-trans-hex-2-enoyl-ACP  (cytosol)

78. 5-methyl-trans-hex-2-enoyl-ACP:NAD+ oxidoreductase (A-specific), EC 1.3.1.0
   NADH + H+ + 5-methyl-trans-hex-2-enoyl-ACP → NAD + 5-methyl-hexanoyl-ACP  (cytosol)
   Genes: DESPIGER_RS00535

79. 5-methyl-hexanoyl-ACP:malonyl-[acyl-carrier-protein] C-acyltransferase (decarboxylating), EC 2.3.1.0
   Malonyl-acyl-carrierprotein- + 5-methyl-hexanoyl-ACP → CO2 + ACP + 7-methyl-3-oxo-octanoyl-ACP  (cytosol)
   Genes: DESPIGER_RS05330 and DESPIGER_RS11420 and DESPIGER_RS05315

80. 7-methyl-3-oxo-octanoyl-ACP:NADP+ oxidoreductase, EC 1.1.1.0
   NADPH + H+ + 7-methyl-3-oxo-octanoyl-ACP ⇌ NADP + 7-methyl-3-hydroxy-octanoyl-ACP  (cytosol)
   Genes: DESPIGER_RS05320

81. 7-methyl-3-hydroxy-octanoyl-ACP hydro-lyase, EC 4.2.1.0
   7-methyl-3-hydroxy-octanoyl-ACP → H2O + 7-methyl-trans-oct-2-enoyl-ACP  (cytosol)

82. 7-methyl-trans-oct-2-enoyl-ACP:NAD+ oxidoreductase (A-specific), EC 1.3.1.0
   NADH + H+ + 7-methyl-trans-oct-2-enoyl-ACP → NAD + 7-methyl-octanoyl-ACP  (cytosol)
   Genes: DESPIGER_RS00535

83. 7-methyl-octanoyl-ACP:malonyl-[acyl-carrier-protein] C-acyltransferase (decarboxylating), EC 2.3.1.0
   Malonyl-acyl-carrierprotein- + 7-methyl-octanoyl-ACP → CO2 + ACP + 9-methyl-3-oxo-decanoyl-ACP  (cytosol)
   Genes: DESPIGER_RS05330 and DESPIGER_RS11420 and DESPIGER_RS05315

84. 9-methyl-3-oxo-decanoyl-ACP:NADP+ oxidoreductase, EC 1.1.1.0
   NADPH + H+ + 9-methyl-3-oxo-decanoyl-ACP ⇌ NADP + 9-methyl-3-hydroxy-decanoyl-ACP  (cytosol)
   Genes: DESPIGER_RS05320

85. 9-methyl-3-hydroxy-decanoyl-ACP hydro-lyase, EC 4.2.1.0
   9-methyl-3-hydroxy-decanoyl-ACP → H2O + 9-methyl-trans-dec-2-enoyl-ACP  (cytosol)

86. 9-methyl-trans-dec-2-enoyl-ACP:NAD+ oxidoreductase (A-specific), EC 1.3.1.0
   NADH + H+ + 9-methyl-trans-dec-2-enoyl-ACP → NAD + 9-methyl-decanoyl-ACP  (cytosol)
   Genes: DESPIGER_RS00535

87. 9-methyl-decanoyl-ACP:malonyl-[acyl-carrier-protein] C-acyltransferase (decarboxylating), EC 2.3.1.0
   Malonyl-acyl-carrierprotein- + 9-methyl-decanoyl-ACP → CO2 + ACP + 11-methyl-3-oxo-dodecanoyl-ACP  (cytosol)
   Genes: DESPIGER_RS05330 and DESPIGER_RS11420 and DESPIGER_RS05315

88. 11-methyl-3-oxo-dodecanoyl-ACP:NADP+ oxidoreductase, EC 1.1.1.0
   NADPH + H+ + 11-methyl-3-oxo-dodecanoyl-ACP ⇌ NADP + 11-methyl-3-hydroxy-dodecanoyl-ACP  (cytosol)
   Genes: DESPIGER_RS05320

89. 11-methyl-3-hydroxy-dodecanoyl-ACP hydro-lyase, EC 4.2.1.0
   11-methyl-3-hydroxy-dodecanoyl-ACP → H2O + 11-methyl-trans-dodec-2-enoyl-ACP  (cytosol)

90. 11-methyl-trans-dodec-2-enoyl-ACP:NAD+ oxidoreductase (A-specific), EC 1.3.1.0
   NADH + H+ + 11-methyl-trans-dodec-2-enoyl-ACP → NAD + 11-methyl-dodecanoyl-ACP  (cytosol)
   Genes: DESPIGER_RS00535

91. 11-methyl-dodecanoyl-ACP:malonyl-[acyl-carrier-protein] C-acyltransferase (decarboxylating), EC 2.3.1.0
   Malonyl-acyl-carrierprotein- + 11-methyl-dodecanoyl-ACP → CO2 + ACP + 13-methyl-3-oxo-tetra-decanoyl-ACP  (cytosol)
   Genes: DESPIGER_RS05330 and DESPIGER_RS11420 and DESPIGER_RS05315

92. 13-methyl-3-oxo-tetra-decanoyl-ACP:NADP+ oxidoreductase, EC 1.1.1.0
   NADPH + H+ + 13-methyl-3-oxo-tetra-decanoyl-ACP ⇌ NADP + 13-methyl-3-hydroxy-tetra-decanoyl-ACP  (cytosol)
   Genes: DESPIGER_RS05320

93. 13-methyl-3-hydroxy-tetra-decanoyl-ACP hydro-lyase, EC 4.2.1.0
   13-methyl-3-hydroxy-tetra-decanoyl-ACP → H2O + 13-methyl-trans-tetra-dec-2-enoyl-ACP  (cytosol)

94. 13-methyl-trans-tetra-dec-2-enoyl-ACP:NAD+ oxidoreductase (A-specific), EC 1.3.1.0
   NADH + H+ + 13-methyl-trans-tetra-dec-2-enoyl-ACP → NAD + 13-methyl-tetra-decanoyl-ACP  (cytosol)
   Genes: DESPIGER_RS00535

95. 13-methyl-tetra-decanoyl-ACP:malonyl-[acyl-carrier-protein] C-acyltransferase (decarboxylating), EC 2.3.1.0
   Malonyl-acyl-carrierprotein- + 13-methyl-tetra-decanoyl-ACP → CO2 + ACP + 15-methyl-3-oxo-hexa-decanoyl-ACP  (cytosol)
   Genes: DESPIGER_RS05330 and DESPIGER_RS11420 and DESPIGER_RS05315

96. 15-methyl-3-oxo-hexa-decanoyl-ACP:NADP+ oxidoreductase, EC 1.1.1.0
   NADPH + H+ + 15-methyl-3-oxo-hexa-decanoyl-ACP ⇌ NADP + 15-methyl-3-hydroxy-hexa-decanoyl-ACP  (cytosol)
   Genes: DESPIGER_RS05320

97. 15-methyl-3-hydroxy-hexa-decanoyl-ACP hydro-lyase, EC 4.2.1.0
   15-methyl-3-hydroxy-hexa-decanoyl-ACP → H2O + 15-methyl-trans-hexa-dec-2-enoyl-ACP  (cytosol)

98. 15-methyl-trans-hexa-dec-2-enoyl-ACP:NAD+ oxidoreductase (A-specific), EC 1.3.1.0
   NADH + H+ + 15-methyl-trans-hexa-dec-2-enoyl-ACP → NAD + 15-methyl-hexa-decanoyl-ACP  (cytosol)
   Genes: DESPIGER_RS00535